Model Exported from COBRA Toolbox (emilpaulitz/PCM): Water-water cycle (part 1 of 20)
Organism: an organism or community that the file does not name
539 reactions and 60 genes.

- O2, oxygen + Reduced ferredoxin + 0.00905254 prot_G00078 + 0.0144818 prot_G00204 + 0.00779213 prot_G00305 + 0.0101651 prot_G00310 + 0.0110078 prot_G00610 + 0.00904034 prot_G00884 + 0.00888745 prot_G00994 + 0.01352 prot_G01106 + 0.0137037 prot_G01108 + 0.0110085 prot_G01206 + 0.0500043 prot_G01575 + 0.0496691 prot_G01584 + 0.00296727 prot_P56768 + 0.00359532 prot_P56769 + 0.00648722 prot_P62090 -> Oxidized ferredoxin + Superoxide in the chloroplast. Mehler reaction, oxygen reduction from PSI (EC 1.97.1.12), encoded by ATTul_0_CG10290 and ATTul_0_CG10380 and ATTul_0_1G17210 and ATTul_0_1G37170 and ATTul_0_1G38110 and ATTul_0_1G51040 and ATTul_0_2G45570 and ATTul_0_3G25220 and ATTul_0_4G13170 and ATTul_0_4G20280 and ATTul_0_4G36330 and ATTul_0_5G62220 and AtCg00510 and AtCg00630 and AtCg01060.
- Oxidized ferredoxin + Photon + Reduced plastocyanin + 0.00905254 prot_G00078 + 0.0144818 prot_G00204 + 0.00779213 prot_G00305 + 0.0101651 prot_G00310 + 0.0110078 prot_G00610 + 0.00904034 prot_G00884 + 0.00888745 prot_G00994 + 0.01352 prot_G01106 + 0.0137037 prot_G01108 + 0.0110085 prot_G01206 + 0.0500043 prot_G01575 + 0.0496691 prot_G01584 + 0.00296727 prot_P56768 + 0.00359532 prot_P56769 + 0.00648722 prot_P62090 -> Reduced ferredoxin + Oxidized plastocyanin in the chloroplast. photosystem I (EC 1.97.1.12), encoded by ATTul_0_CG10290 and ATTul_0_CG10380 and ATTul_0_1G17210 and ATTul_0_1G37170 and ATTul_0_1G38110 and ATTul_0_1G51040 and ATTul_0_2G45570 and ATTul_0_3G25220 and ATTul_0_4G13170 and ATTul_0_4G20280 and ATTul_0_4G36330 and ATTul_0_5G62220 and AtCg00510 and AtCg00630 and AtCg01060.
- O2, oxygen + Reduced ferredoxin + 0.00908125 prot_G00066 + 0.00905254 prot_G00078 + 0.0144818 prot_G00204 + 0.00779213 prot_G00305 + 0.0101651 prot_G00310 + 0.0110078 prot_G00610 + 0.00888745 prot_G00994 + 0.01352 prot_G01106 + 0.0137037 prot_G01108 + 0.0110085 prot_G01206 + 0.0500043 prot_G01575 + 0.0496691 prot_G01584 + 0.00296727 prot_P56768 + 0.00359532 prot_P56769 + 0.00648722 prot_P62090 -> Oxidized ferredoxin + Superoxide in the chloroplast. Mehler reaction, oxygen reduction from PSI (EC 1.97.1.12), encoded by ATTul_0_CG10290 and ATTul_0_CG10380 and ATTul_0_1G17210 and ATTul_0_1G37170 and ATTul_0_1G38110 and ATTul_0_1G47880 and ATTul_0_1G51040 and ATTul_0_2G45570 and ATTul_0_4G13170 and ATTul_0_4G20280 and ATTul_0_4G36330 and ATTul_0_5G62220 and AtCg00510 and AtCg00630 and AtCg01060.
- Oxidized ferredoxin + Photon + Reduced plastocyanin + 0.00908125 prot_G00066 + 0.00905254 prot_G00078 + 0.0144818 prot_G00204 + 0.00779213 prot_G00305 + 0.0101651 prot_G00310 + 0.0110078 prot_G00610 + 0.00888745 prot_G00994 + 0.01352 prot_G01106 + 0.0137037 prot_G01108 + 0.0110085 prot_G01206 + 0.0500043 prot_G01575 + 0.0496691 prot_G01584 + 0.00296727 prot_P56768 + 0.00359532 prot_P56769 + 0.00648722 prot_P62090 -> Reduced ferredoxin + Oxidized plastocyanin in the chloroplast. photosystem I (EC 1.97.1.12), encoded by ATTul_0_CG10290 and ATTul_0_CG10380 and ATTul_0_1G17210 and ATTul_0_1G37170 and ATTul_0_1G38110 and ATTul_0_1G47880 and ATTul_0_1G51040 and ATTul_0_2G45570 and ATTul_0_4G13170 and ATTul_0_4G20280 and ATTul_0_4G36330 and ATTul_0_5G62220 and AtCg00510 and AtCg00630 and AtCg01060.
- O2, oxygen + Reduced ferredoxin + 0.00908125 prot_G00066 + 0.00905254 prot_G00078 + 0.0144818 prot_G00204 + 0.00779213 prot_G00305 + 0.0101651 prot_G00310 + 0.0110078 prot_G00610 + 0.00888745 prot_G00994 + 0.01352 prot_G01106 + 0.0137037 prot_G01108 + 0.0110085 prot_G01206 + 0.0490568 prot_G01651 + 0.0500043 prot_G01661 + 0.00296727 prot_P56768 + 0.00359532 prot_P56769 + 0.00648722 prot_P62090 -> Oxidized ferredoxin + Superoxide in the chloroplast. Mehler reaction, oxygen reduction from PSI (EC 1.97.1.12), encoded by ATTul_0_CG10280 and ATTul_0_CG10390 and ATTul_0_1G17210 and ATTul_0_1G37170 and ATTul_0_1G38110 and ATTul_0_1G47880 and ATTul_0_1G51040 and ATTul_0_2G45570 and ATTul_0_4G13170 and ATTul_0_4G20280 and ATTul_0_4G36330 and ATTul_0_5G62220 and AtCg00510 and AtCg00630 and AtCg01060.
- Oxidized ferredoxin + Photon + Reduced plastocyanin + 0.00908125 prot_G00066 + 0.00905254 prot_G00078 + 0.0144818 prot_G00204 + 0.00779213 prot_G00305 + 0.0101651 prot_G00310 + 0.0110078 prot_G00610 + 0.00888745 prot_G00994 + 0.01352 prot_G01106 + 0.0137037 prot_G01108 + 0.0110085 prot_G01206 + 0.0490568 prot_G01651 + 0.0500043 prot_G01661 + 0.00296727 prot_P56768 + 0.00359532 prot_P56769 + 0.00648722 prot_P62090 -> Reduced ferredoxin + Oxidized plastocyanin in the chloroplast. photosystem I (EC 1.97.1.12), encoded by ATTul_0_CG10280 and ATTul_0_CG10390 and ATTul_0_1G17210 and ATTul_0_1G37170 and ATTul_0_1G38110 and ATTul_0_1G47880 and ATTul_0_1G51040 and ATTul_0_2G45570 and ATTul_0_4G13170 and ATTul_0_4G20280 and ATTul_0_4G36330 and ATTul_0_5G62220 and AtCg00510 and AtCg00630 and AtCg01060.
- O2, oxygen + Reduced ferredoxin + 0.00908125 prot_G00066 + 0.00905254 prot_G00078 + 0.0144818 prot_G00204 + 0.00779213 prot_G00305 + 0.0101651 prot_G00310 + 0.0110078 prot_G00610 + 0.00888745 prot_G00994 + 0.01352 prot_G01106 + 0.0137037 prot_G01108 + 0.0110085 prot_G01206 + 0.0496691 prot_G01584 + 0.0500043 prot_G01664 + 0.00296727 prot_P56768 + 0.00359532 prot_P56769 + 0.00648722 prot_P62090 -> Oxidized ferredoxin + Superoxide in the chloroplast. Mehler reaction, oxygen reduction from PSI (EC 1.97.1.12), encoded by ATTul_0_CG10210 and ATTul_0_CG10380 and ATTul_0_1G17210 and ATTul_0_1G37170 and ATTul_0_1G38110 and ATTul_0_1G47880 and ATTul_0_1G51040 and ATTul_0_2G45570 and ATTul_0_4G13170 and ATTul_0_4G20280 and ATTul_0_4G36330 and ATTul_0_5G62220 and AtCg00510 and AtCg00630 and AtCg01060.
- Oxidized ferredoxin + Photon + Reduced plastocyanin + 0.00908125 prot_G00066 + 0.00905254 prot_G00078 + 0.0144818 prot_G00204 + 0.00779213 prot_G00305 + 0.0101651 prot_G00310 + 0.0110078 prot_G00610 + 0.00888745 prot_G00994 + 0.01352 prot_G01106 + 0.0137037 prot_G01108 + 0.0110085 prot_G01206 + 0.0496691 prot_G01584 + 0.0500043 prot_G01664 + 0.00296727 prot_P56768 + 0.00359532 prot_P56769 + 0.00648722 prot_P62090 -> Reduced ferredoxin + Oxidized plastocyanin in the chloroplast. photosystem I (EC 1.97.1.12), encoded by ATTul_0_CG10210 and ATTul_0_CG10380 and ATTul_0_1G17210 and ATTul_0_1G37170 and ATTul_0_1G38110 and ATTul_0_1G47880 and ATTul_0_1G51040 and ATTul_0_2G45570 and ATTul_0_4G13170 and ATTul_0_4G20280 and ATTul_0_4G36330 and ATTul_0_5G62220 and AtCg00510 and AtCg00630 and AtCg01060.
- O2, oxygen + Reduced ferredoxin + 0.00908125 prot_G00066 + 0.00905254 prot_G00078 + 0.0144818 prot_G00204 + 0.00779213 prot_G00305 + 0.0101651 prot_G00310 + 0.0110078 prot_G00610 + 0.00888745 prot_G00994 + 0.01352 prot_G01106 + 0.0137037 prot_G01108 + 0.0110085 prot_G01206 + 0.0496691 prot_G01569 + 0.0500043 prot_G01661 + 0.00296727 prot_P56768 + 0.00359532 prot_P56769 + 0.00648722 prot_P62090 -> Oxidized ferredoxin + Superoxide in the chloroplast. Mehler reaction, oxygen reduction from PSI (EC 1.97.1.12), encoded by ATTul_0_CG10200 and ATTul_0_CG10390 and ATTul_0_1G17210 and ATTul_0_1G37170 and ATTul_0_1G38110 and ATTul_0_1G47880 and ATTul_0_1G51040 and ATTul_0_2G45570 and ATTul_0_4G13170 and ATTul_0_4G20280 and ATTul_0_4G36330 and ATTul_0_5G62220 and AtCg00510 and AtCg00630 and AtCg01060.
- Oxidized ferredoxin + Photon + Reduced plastocyanin + 0.00908125 prot_G00066 + 0.00905254 prot_G00078 + 0.0144818 prot_G00204 + 0.00779213 prot_G00305 + 0.0101651 prot_G00310 + 0.0110078 prot_G00610 + 0.00888745 prot_G00994 + 0.01352 prot_G01106 + 0.0137037 prot_G01108 + 0.0110085 prot_G01206 + 0.0496691 prot_G01569 + 0.0500043 prot_G01661 + 0.00296727 prot_P56768 + 0.00359532 prot_P56769 + 0.00648722 prot_P62090 -> Reduced ferredoxin + Oxidized plastocyanin in the chloroplast. photosystem I (EC 1.97.1.12), encoded by ATTul_0_CG10200 and ATTul_0_CG10390 and ATTul_0_1G17210 and ATTul_0_1G37170 and ATTul_0_1G38110 and ATTul_0_1G47880 and ATTul_0_1G51040 and ATTul_0_2G45570 and ATTul_0_4G13170 and ATTul_0_4G20280 and ATTul_0_4G36330 and ATTul_0_5G62220 and AtCg00510 and AtCg00630 and AtCg01060.
- O2, oxygen + Reduced ferredoxin + 0.00908125 prot_G00066 + 0.00905254 prot_G00078 + 0.0144818 prot_G00204 + 0.00779213 prot_G00305 + 0.0101651 prot_G00310 + 0.0110078 prot_G00610 + 0.00888745 prot_G00994 + 0.01352 prot_G01106 + 0.0137037 prot_G01108 + 0.0110085 prot_G01206 + 0.0500043 prot_G01575 + 0.0490568 prot_G01651 + 0.00296727 prot_P56768 + 0.00359532 prot_P56769 + 0.00648722 prot_P62090 -> Oxidized ferredoxin + Superoxide in the chloroplast. Mehler reaction, oxygen reduction from PSI (EC 1.97.1.12), encoded by ATTul_0_CG10280 and ATTul_0_CG10290 and ATTul_0_1G17210 and ATTul_0_1G37170 and ATTul_0_1G38110 and ATTul_0_1G47880 and ATTul_0_1G51040 and ATTul_0_2G45570 and ATTul_0_4G13170 and ATTul_0_4G20280 and ATTul_0_4G36330 and ATTul_0_5G62220 and AtCg00510 and AtCg00630 and AtCg01060.
- Oxidized ferredoxin + Photon + Reduced plastocyanin + 0.00908125 prot_G00066 + 0.00905254 prot_G00078 + 0.0144818 prot_G00204 + 0.00779213 prot_G00305 + 0.0101651 prot_G00310 + 0.0110078 prot_G00610 + 0.00888745 prot_G00994 + 0.01352 prot_G01106 + 0.0137037 prot_G01108 + 0.0110085 prot_G01206 + 0.0500043 prot_G01575 + 0.0490568 prot_G01651 + 0.00296727 prot_P56768 + 0.00359532 prot_P56769 + 0.00648722 prot_P62090 -> Reduced ferredoxin + Oxidized plastocyanin in the chloroplast. photosystem I (EC 1.97.1.12), encoded by ATTul_0_CG10280 and ATTul_0_CG10290 and ATTul_0_1G17210 and ATTul_0_1G37170 and ATTul_0_1G38110 and ATTul_0_1G47880 and ATTul_0_1G51040 and ATTul_0_2G45570 and ATTul_0_4G13170 and ATTul_0_4G20280 and ATTul_0_4G36330 and ATTul_0_5G62220 and AtCg00510 and AtCg00630 and AtCg01060.
- O2, oxygen + Reduced ferredoxin + 0.00908125 prot_G00066 + 0.00905254 prot_G00078 + 0.0144818 prot_G00204 + 0.00779213 prot_G00305 + 0.0101651 prot_G00310 + 0.0110078 prot_G00610 + 0.00888745 prot_G00994 + 0.01352 prot_G01106 + 0.0137037 prot_G01108 + 0.0110085 prot_G01206 + 0.0490568 prot_G01651 + 0.0500043 prot_G01664 + 0.00296727 prot_P56768 + 0.00359532 prot_P56769 + 0.00648722 prot_P62090 -> Oxidized ferredoxin + Superoxide in the chloroplast. Mehler reaction, oxygen reduction from PSI (EC 1.97.1.12), encoded by ATTul_0_CG10210 and ATTul_0_CG10280 and ATTul_0_1G17210 and ATTul_0_1G37170 and ATTul_0_1G38110 and ATTul_0_1G47880 and ATTul_0_1G51040 and ATTul_0_2G45570 and ATTul_0_4G13170 and ATTul_0_4G20280 and ATTul_0_4G36330 and ATTul_0_5G62220 and AtCg00510 and AtCg00630 and AtCg01060.
- Oxidized ferredoxin + Photon + Reduced plastocyanin + 0.00908125 prot_G00066 + 0.00905254 prot_G00078 + 0.0144818 prot_G00204 + 0.00779213 prot_G00305 + 0.0101651 prot_G00310 + 0.0110078 prot_G00610 + 0.00888745 prot_G00994 + 0.01352 prot_G01106 + 0.0137037 prot_G01108 + 0.0110085 prot_G01206 + 0.0490568 prot_G01651 + 0.0500043 prot_G01664 + 0.00296727 prot_P56768 + 0.00359532 prot_P56769 + 0.00648722 prot_P62090 -> Reduced ferredoxin + Oxidized plastocyanin in the chloroplast. photosystem I (EC 1.97.1.12), encoded by ATTul_0_CG10210 and ATTul_0_CG10280 and ATTul_0_1G17210 and ATTul_0_1G37170 and ATTul_0_1G38110 and ATTul_0_1G47880 and ATTul_0_1G51040 and ATTul_0_2G45570 and ATTul_0_4G13170 and ATTul_0_4G20280 and ATTul_0_4G36330 and ATTul_0_5G62220 and AtCg00510 and AtCg00630 and AtCg01060.
- O2, oxygen + Reduced ferredoxin + 0.00908125 prot_G00066 + 0.00905254 prot_G00078 + 0.0144818 prot_G00204 + 0.00779213 prot_G00305 + 0.0101651 prot_G00310 + 0.0110078 prot_G00610 + 0.00888745 prot_G00994 + 0.01352 prot_G01106 + 0.0137037 prot_G01108 + 0.0110085 prot_G01206 + 0.0496691 prot_G01569 + 0.0500043 prot_G01575 + 0.00296727 prot_P56768 + 0.00359532 prot_P56769 + 0.00648722 prot_P62090 -> Oxidized ferredoxin + Superoxide in the chloroplast. Mehler reaction, oxygen reduction from PSI (EC 1.97.1.12), encoded by ATTul_0_CG10200 and ATTul_0_CG10290 and ATTul_0_1G17210 and ATTul_0_1G37170 and ATTul_0_1G38110 and ATTul_0_1G47880 and ATTul_0_1G51040 and ATTul_0_2G45570 and ATTul_0_4G13170 and ATTul_0_4G20280 and ATTul_0_4G36330 and ATTul_0_5G62220 and AtCg00510 and AtCg00630 and AtCg01060.
- Oxidized ferredoxin + Photon + Reduced plastocyanin + 0.00908125 prot_G00066 + 0.00905254 prot_G00078 + 0.0144818 prot_G00204 + 0.00779213 prot_G00305 + 0.0101651 prot_G00310 + 0.0110078 prot_G00610 + 0.00888745 prot_G00994 + 0.01352 prot_G01106 + 0.0137037 prot_G01108 + 0.0110085 prot_G01206 + 0.0496691 prot_G01569 + 0.0500043 prot_G01575 + 0.00296727 prot_P56768 + 0.00359532 prot_P56769 + 0.00648722 prot_P62090 -> Reduced ferredoxin + Oxidized plastocyanin in the chloroplast. photosystem I (EC 1.97.1.12), encoded by ATTul_0_CG10200 and ATTul_0_CG10290 and ATTul_0_1G17210 and ATTul_0_1G37170 and ATTul_0_1G38110 and ATTul_0_1G47880 and ATTul_0_1G51040 and ATTul_0_2G45570 and ATTul_0_4G13170 and ATTul_0_4G20280 and ATTul_0_4G36330 and ATTul_0_5G62220 and AtCg00510 and AtCg00630 and AtCg01060.
- O2, oxygen + Reduced ferredoxin + 0.00908125 prot_G00066 + 0.00905254 prot_G00078 + 0.0144818 prot_G00204 + 0.00779213 prot_G00305 + 0.0101651 prot_G00310 + 0.0110078 prot_G00610 + 0.00888745 prot_G00994 + 0.01352 prot_G01106 + 0.0137037 prot_G01108 + 0.0110085 prot_G01206 + 0.0496691 prot_G01569 + 0.0500043 prot_G01664 + 0.00296727 prot_P56768 + 0.00359532 prot_P56769 + 0.00648722 prot_P62090 -> Oxidized ferredoxin + Superoxide in the chloroplast. Mehler reaction, oxygen reduction from PSI (EC 1.97.1.12), encoded by ATTul_0_CG10200 and ATTul_0_CG10210 and ATTul_0_1G17210 and ATTul_0_1G37170 and ATTul_0_1G38110 and ATTul_0_1G47880 and ATTul_0_1G51040 and ATTul_0_2G45570 and ATTul_0_4G13170 and ATTul_0_4G20280 and ATTul_0_4G36330 and ATTul_0_5G62220 and AtCg00510 and AtCg00630 and AtCg01060.
- Oxidized ferredoxin + Photon + Reduced plastocyanin + 0.00908125 prot_G00066 + 0.00905254 prot_G00078 + 0.0144818 prot_G00204 + 0.00779213 prot_G00305 + 0.0101651 prot_G00310 + 0.0110078 prot_G00610 + 0.00888745 prot_G00994 + 0.01352 prot_G01106 + 0.0137037 prot_G01108 + 0.0110085 prot_G01206 + 0.0496691 prot_G01569 + 0.0500043 prot_G01664 + 0.00296727 prot_P56768 + 0.00359532 prot_P56769 + 0.00648722 prot_P62090 -> Reduced ferredoxin + Oxidized plastocyanin in the chloroplast. photosystem I (EC 1.97.1.12), encoded by ATTul_0_CG10200 and ATTul_0_CG10210 and ATTul_0_1G17210 and ATTul_0_1G37170 and ATTul_0_1G38110 and ATTul_0_1G47880 and ATTul_0_1G51040 and ATTul_0_2G45570 and ATTul_0_4G13170 and ATTul_0_4G20280 and ATTul_0_4G36330 and ATTul_0_5G62220 and AtCg00510 and AtCg00630 and AtCg01060.
- O2, oxygen + Reduced ferredoxin + 0.00905254 prot_G00078 + 0.0144818 prot_G00204 + 0.00779213 prot_G00305 + 0.0101651 prot_G00310 + 0.00900086 prot_G00524 + 0.0110078 prot_G00610 + 0.00904034 prot_G00884 + 0.01352 prot_G01106 + 0.0137037 prot_G01108 + 0.0110085 prot_G01206 + 0.0496691 prot_G01584 + 0.0500043 prot_G01661 + 0.00296727 prot_P56768 + 0.00359532 prot_P56769 + 0.00648722 prot_P62090 -> Oxidized ferredoxin + Superoxide in the chloroplast. Mehler reaction, oxygen reduction from PSI (EC 1.97.1.12), encoded by ATTul_0_CG10380 and ATTul_0_CG10390 and ATTul_0_1G17210 and ATTul_0_1G37170 and ATTul_0_1G38110 and ATTul_0_1G51040 and ATTul_0_2G20230 and ATTul_0_2G45570 and ATTul_0_3G25220 and ATTul_0_4G13170 and ATTul_0_4G20280 and ATTul_0_5G62220 and AtCg00510 and AtCg00630 and AtCg01060.
- Oxidized ferredoxin + Photon + Reduced plastocyanin + 0.00905254 prot_G00078 + 0.0144818 prot_G00204 + 0.00779213 prot_G00305 + 0.0101651 prot_G00310 + 0.00900086 prot_G00524 + 0.0110078 prot_G00610 + 0.00904034 prot_G00884 + 0.01352 prot_G01106 + 0.0137037 prot_G01108 + 0.0110085 prot_G01206 + 0.0496691 prot_G01584 + 0.0500043 prot_G01661 + 0.00296727 prot_P56768 + 0.00359532 prot_P56769 + 0.00648722 prot_P62090 -> Reduced ferredoxin + Oxidized plastocyanin in the chloroplast. photosystem I (EC 1.97.1.12), encoded by ATTul_0_CG10380 and ATTul_0_CG10390 and ATTul_0_1G17210 and ATTul_0_1G37170 and ATTul_0_1G38110 and ATTul_0_1G51040 and ATTul_0_2G20230 and ATTul_0_2G45570 and ATTul_0_3G25220 and ATTul_0_4G13170 and ATTul_0_4G20280 and ATTul_0_5G62220 and AtCg00510 and AtCg00630 and AtCg01060.
- O2, oxygen + Reduced ferredoxin + 0.00905254 prot_G00078 + 0.0144818 prot_G00204 + 0.00779213 prot_G00305 + 0.0101651 prot_G00310 + 0.00900086 prot_G00524 + 0.0110078 prot_G00610 + 0.00904034 prot_G00884 + 0.01352 prot_G01106 + 0.0137037 prot_G01108 + 0.0110085 prot_G01206 + 0.0500043 prot_G01575 + 0.0496691 prot_G01584 + 0.00296727 prot_P56768 + 0.00359532 prot_P56769 + 0.00648722 prot_P62090 -> Oxidized ferredoxin + Superoxide in the chloroplast. Mehler reaction, oxygen reduction from PSI (EC 1.97.1.12), encoded by ATTul_0_CG10290 and ATTul_0_CG10380 and ATTul_0_1G17210 and ATTul_0_1G37170 and ATTul_0_1G38110 and ATTul_0_1G51040 and ATTul_0_2G20230 and ATTul_0_2G45570 and ATTul_0_3G25220 and ATTul_0_4G13170 and ATTul_0_4G20280 and ATTul_0_5G62220 and AtCg00510 and AtCg00630 and AtCg01060.
- Oxidized ferredoxin + Photon + Reduced plastocyanin + 0.00905254 prot_G00078 + 0.0144818 prot_G00204 + 0.00779213 prot_G00305 + 0.0101651 prot_G00310 + 0.00900086 prot_G00524 + 0.0110078 prot_G00610 + 0.00904034 prot_G00884 + 0.01352 prot_G01106 + 0.0137037 prot_G01108 + 0.0110085 prot_G01206 + 0.0500043 prot_G01575 + 0.0496691 prot_G01584 + 0.00296727 prot_P56768 + 0.00359532 prot_P56769 + 0.00648722 prot_P62090 -> Reduced ferredoxin + Oxidized plastocyanin in the chloroplast. photosystem I (EC 1.97.1.12), encoded by ATTul_0_CG10290 and ATTul_0_CG10380 and ATTul_0_1G17210 and ATTul_0_1G37170 and ATTul_0_1G38110 and ATTul_0_1G51040 and ATTul_0_2G20230 and ATTul_0_2G45570 and ATTul_0_3G25220 and ATTul_0_4G13170 and ATTul_0_4G20280 and ATTul_0_5G62220 and AtCg00510 and AtCg00630 and AtCg01060.
- O2, oxygen + Reduced ferredoxin + 0.00905254 prot_G00078 + 0.0144818 prot_G00204 + 0.00779213 prot_G00305 + 0.0101651 prot_G00310 + 0.0110078 prot_G00610 + 0.00904034 prot_G00884 + 0.00888745 prot_G00994 + 0.01352 prot_G01106 + 0.0137037 prot_G01108 + 0.0110085 prot_G01206 + 0.0490568 prot_G01651 + 0.0500043 prot_G01661 + 0.00296727 prot_P56768 + 0.00359532 prot_P56769 + 0.00648722 prot_P62090 -> Oxidized ferredoxin + Superoxide in the chloroplast. Mehler reaction, oxygen reduction from PSI (EC 1.97.1.12), encoded by ATTul_0_CG10280 and ATTul_0_CG10390 and ATTul_0_1G17210 and ATTul_0_1G37170 and ATTul_0_1G38110 and ATTul_0_1G51040 and ATTul_0_2G45570 and ATTul_0_3G25220 and ATTul_0_4G13170 and ATTul_0_4G20280 and ATTul_0_4G36330 and ATTul_0_5G62220 and AtCg00510 and AtCg00630 and AtCg01060.
- Oxidized ferredoxin + Photon + Reduced plastocyanin + 0.00905254 prot_G00078 + 0.0144818 prot_G00204 + 0.00779213 prot_G00305 + 0.0101651 prot_G00310 + 0.0110078 prot_G00610 + 0.00904034 prot_G00884 + 0.00888745 prot_G00994 + 0.01352 prot_G01106 + 0.0137037 prot_G01108 + 0.0110085 prot_G01206 + 0.0490568 prot_G01651 + 0.0500043 prot_G01661 + 0.00296727 prot_P56768 + 0.00359532 prot_P56769 + 0.00648722 prot_P62090 -> Reduced ferredoxin + Oxidized plastocyanin in the chloroplast. photosystem I (EC 1.97.1.12), encoded by ATTul_0_CG10280 and ATTul_0_CG10390 and ATTul_0_1G17210 and ATTul_0_1G37170 and ATTul_0_1G38110 and ATTul_0_1G51040 and ATTul_0_2G45570 and ATTul_0_3G25220 and ATTul_0_4G13170 and ATTul_0_4G20280 and ATTul_0_4G36330 and ATTul_0_5G62220 and AtCg00510 and AtCg00630 and AtCg01060.
- O2, oxygen + Reduced ferredoxin + 0.00905254 prot_G00078 + 0.0144818 prot_G00204 + 0.00779213 prot_G00305 + 0.0101651 prot_G00310 + 0.00900086 prot_G00524 + 0.0110078 prot_G00610 + 0.00904034 prot_G00884 + 0.01352 prot_G01106 + 0.0137037 prot_G01108 + 0.0110085 prot_G01206 + 0.0490568 prot_G01651 + 0.0500043 prot_G01661 + 0.00296727 prot_P56768 + 0.00359532 prot_P56769 + 0.00648722 prot_P62090 -> Oxidized ferredoxin + Superoxide in the chloroplast. Mehler reaction, oxygen reduction from PSI (EC 1.97.1.12), encoded by ATTul_0_CG10280 and ATTul_0_CG10390 and ATTul_0_1G17210 and ATTul_0_1G37170 and ATTul_0_1G38110 and ATTul_0_1G51040 and ATTul_0_2G20230 and ATTul_0_2G45570 and ATTul_0_3G25220 and ATTul_0_4G13170 and ATTul_0_4G20280 and ATTul_0_5G62220 and AtCg00510 and AtCg00630 and AtCg01060.
- Oxidized ferredoxin + Photon + Reduced plastocyanin + 0.00905254 prot_G00078 + 0.0144818 prot_G00204 + 0.00779213 prot_G00305 + 0.0101651 prot_G00310 + 0.00900086 prot_G00524 + 0.0110078 prot_G00610 + 0.00904034 prot_G00884 + 0.01352 prot_G01106 + 0.0137037 prot_G01108 + 0.0110085 prot_G01206 + 0.0490568 prot_G01651 + 0.0500043 prot_G01661 + 0.00296727 prot_P56768 + 0.00359532 prot_P56769 + 0.00648722 prot_P62090 -> Reduced ferredoxin + Oxidized plastocyanin in the chloroplast. photosystem I (EC 1.97.1.12), encoded by ATTul_0_CG10280 and ATTul_0_CG10390 and ATTul_0_1G17210 and ATTul_0_1G37170 and ATTul_0_1G38110 and ATTul_0_1G51040 and ATTul_0_2G20230 and ATTul_0_2G45570 and ATTul_0_3G25220 and ATTul_0_4G13170 and ATTul_0_4G20280 and ATTul_0_5G62220 and AtCg00510 and AtCg00630 and AtCg01060.
- O2, oxygen + Reduced ferredoxin + 0.00905254 prot_G00078 + 0.0144818 prot_G00204 + 0.00779213 prot_G00305 + 0.0101651 prot_G00310 + 0.00900086 prot_G00524 + 0.0110078 prot_G00610 + 0.00904034 prot_G00884 + 0.01352 prot_G01106 + 0.0137037 prot_G01108 + 0.0110085 prot_G01206 + 0.0496691 prot_G01584 + 0.0500043 prot_G01664 + 0.00296727 prot_P56768 + 0.00359532 prot_P56769 + 0.00648722 prot_P62090 -> Oxidized ferredoxin + Superoxide in the chloroplast. Mehler reaction, oxygen reduction from PSI (EC 1.97.1.12), encoded by ATTul_0_CG10210 and ATTul_0_CG10380 and ATTul_0_1G17210 and ATTul_0_1G37170 and ATTul_0_1G38110 and ATTul_0_1G51040 and ATTul_0_2G20230 and ATTul_0_2G45570 and ATTul_0_3G25220 and ATTul_0_4G13170 and ATTul_0_4G20280 and ATTul_0_5G62220 and AtCg00510 and AtCg00630 and AtCg01060.
- Oxidized ferredoxin + Photon + Reduced plastocyanin + 0.00905254 prot_G00078 + 0.0144818 prot_G00204 + 0.00779213 prot_G00305 + 0.0101651 prot_G00310 + 0.00900086 prot_G00524 + 0.0110078 prot_G00610 + 0.00904034 prot_G00884 + 0.01352 prot_G01106 + 0.0137037 prot_G01108 + 0.0110085 prot_G01206 + 0.0496691 prot_G01584 + 0.0500043 prot_G01664 + 0.00296727 prot_P56768 + 0.00359532 prot_P56769 + 0.00648722 prot_P62090 -> Reduced ferredoxin + Oxidized plastocyanin in the chloroplast. photosystem I (EC 1.97.1.12), encoded by ATTul_0_CG10210 and ATTul_0_CG10380 and ATTul_0_1G17210 and ATTul_0_1G37170 and ATTul_0_1G38110 and ATTul_0_1G51040 and ATTul_0_2G20230 and ATTul_0_2G45570 and ATTul_0_3G25220 and ATTul_0_4G13170 and ATTul_0_4G20280 and ATTul_0_5G62220 and AtCg00510 and AtCg00630 and AtCg01060.
- O2, oxygen + Reduced ferredoxin + 0.00905254 prot_G00078 + 0.0144818 prot_G00204 + 0.00779213 prot_G00305 + 0.0101651 prot_G00310 + 0.00900086 prot_G00524 + 0.0110078 prot_G00610 + 0.00904034 prot_G00884 + 0.01352 prot_G01106 + 0.0137037 prot_G01108 + 0.0110085 prot_G01206 + 0.0496691 prot_G01569 + 0.0500043 prot_G01661 + 0.00296727 prot_P56768 + 0.00359532 prot_P56769 + 0.00648722 prot_P62090 -> Oxidized ferredoxin + Superoxide in the chloroplast. Mehler reaction, oxygen reduction from PSI (EC 1.97.1.12), encoded by ATTul_0_CG10200 and ATTul_0_CG10390 and ATTul_0_1G17210 and ATTul_0_1G37170 and ATTul_0_1G38110 and ATTul_0_1G51040 and ATTul_0_2G20230 and ATTul_0_2G45570 and ATTul_0_3G25220 and ATTul_0_4G13170 and ATTul_0_4G20280 and ATTul_0_5G62220 and AtCg00510 and AtCg00630 and AtCg01060.
- Oxidized ferredoxin + Photon + Reduced plastocyanin + 0.00905254 prot_G00078 + 0.0144818 prot_G00204 + 0.00779213 prot_G00305 + 0.0101651 prot_G00310 + 0.00900086 prot_G00524 + 0.0110078 prot_G00610 + 0.00904034 prot_G00884 + 0.01352 prot_G01106 + 0.0137037 prot_G01108 + 0.0110085 prot_G01206 + 0.0496691 prot_G01569 + 0.0500043 prot_G01661 + 0.00296727 prot_P56768 + 0.00359532 prot_P56769 + 0.00648722 prot_P62090 -> Reduced ferredoxin + Oxidized plastocyanin in the chloroplast. photosystem I (EC 1.97.1.12), encoded by ATTul_0_CG10200 and ATTul_0_CG10390 and ATTul_0_1G17210 and ATTul_0_1G37170 and ATTul_0_1G38110 and ATTul_0_1G51040 and ATTul_0_2G20230 and ATTul_0_2G45570 and ATTul_0_3G25220 and ATTul_0_4G13170 and ATTul_0_4G20280 and ATTul_0_5G62220 and AtCg00510 and AtCg00630 and AtCg01060.
- O2, oxygen + Reduced ferredoxin + 0.00905254 prot_G00078 + 0.0144818 prot_G00204 + 0.00779213 prot_G00305 + 0.0101651 prot_G00310 + 0.00900086 prot_G00524 + 0.0110078 prot_G00610 + 0.00904034 prot_G00884 + 0.01352 prot_G01106 + 0.0137037 prot_G01108 + 0.0110085 prot_G01206 + 0.0500043 prot_G01575 + 0.0490568 prot_G01651 + 0.00296727 prot_P56768 + 0.00359532 prot_P56769 + 0.00648722 prot_P62090 -> Oxidized ferredoxin + Superoxide in the chloroplast. Mehler reaction, oxygen reduction from PSI (EC 1.97.1.12), encoded by ATTul_0_CG10280 and ATTul_0_CG10290 and ATTul_0_1G17210 and ATTul_0_1G37170 and ATTul_0_1G38110 and ATTul_0_1G51040 and ATTul_0_2G20230 and ATTul_0_2G45570 and ATTul_0_3G25220 and ATTul_0_4G13170 and ATTul_0_4G20280 and ATTul_0_5G62220 and AtCg00510 and AtCg00630 and AtCg01060.
- Oxidized ferredoxin + Photon + Reduced plastocyanin + 0.00905254 prot_G00078 + 0.0144818 prot_G00204 + 0.00779213 prot_G00305 + 0.0101651 prot_G00310 + 0.00900086 prot_G00524 + 0.0110078 prot_G00610 + 0.00904034 prot_G00884 + 0.01352 prot_G01106 + 0.0137037 prot_G01108 + 0.0110085 prot_G01206 + 0.0500043 prot_G01575 + 0.0490568 prot_G01651 + 0.00296727 prot_P56768 + 0.00359532 prot_P56769 + 0.00648722 prot_P62090 -> Reduced ferredoxin + Oxidized plastocyanin in the chloroplast. photosystem I (EC 1.97.1.12), encoded by ATTul_0_CG10280 and ATTul_0_CG10290 and ATTul_0_1G17210 and ATTul_0_1G37170 and ATTul_0_1G38110 and ATTul_0_1G51040 and ATTul_0_2G20230 and ATTul_0_2G45570 and ATTul_0_3G25220 and ATTul_0_4G13170 and ATTul_0_4G20280 and ATTul_0_5G62220 and AtCg00510 and AtCg00630 and AtCg01060.
- O2, oxygen + Reduced ferredoxin + 0.00905254 prot_G00078 + 0.0144818 prot_G00204 + 0.00779213 prot_G00305 + 0.0101651 prot_G00310 + 0.00900086 prot_G00524 + 0.0110078 prot_G00610 + 0.00904034 prot_G00884 + 0.01352 prot_G01106 + 0.0137037 prot_G01108 + 0.0110085 prot_G01206 + 0.0490568 prot_G01651 + 0.0500043 prot_G01664 + 0.00296727 prot_P56768 + 0.00359532 prot_P56769 + 0.00648722 prot_P62090 -> Oxidized ferredoxin + Superoxide in the chloroplast. Mehler reaction, oxygen reduction from PSI (EC 1.97.1.12), encoded by ATTul_0_CG10210 and ATTul_0_CG10280 and ATTul_0_1G17210 and ATTul_0_1G37170 and ATTul_0_1G38110 and ATTul_0_1G51040 and ATTul_0_2G20230 and ATTul_0_2G45570 and ATTul_0_3G25220 and ATTul_0_4G13170 and ATTul_0_4G20280 and ATTul_0_5G62220 and AtCg00510 and AtCg00630 and AtCg01060.
- Oxidized ferredoxin + Photon + Reduced plastocyanin + 0.00905254 prot_G00078 + 0.0144818 prot_G00204 + 0.00779213 prot_G00305 + 0.0101651 prot_G00310 + 0.00900086 prot_G00524 + 0.0110078 prot_G00610 + 0.00904034 prot_G00884 + 0.01352 prot_G01106 + 0.0137037 prot_G01108 + 0.0110085 prot_G01206 + 0.0490568 prot_G01651 + 0.0500043 prot_G01664 + 0.00296727 prot_P56768 + 0.00359532 prot_P56769 + 0.00648722 prot_P62090 -> Reduced ferredoxin + Oxidized plastocyanin in the chloroplast. photosystem I (EC 1.97.1.12), encoded by ATTul_0_CG10210 and ATTul_0_CG10280 and ATTul_0_1G17210 and ATTul_0_1G37170 and ATTul_0_1G38110 and ATTul_0_1G51040 and ATTul_0_2G20230 and ATTul_0_2G45570 and ATTul_0_3G25220 and ATTul_0_4G13170 and ATTul_0_4G20280 and ATTul_0_5G62220 and AtCg00510 and AtCg00630 and AtCg01060.
- O2, oxygen + Reduced ferredoxin + 0.00905254 prot_G00078 + 0.0144818 prot_G00204 + 0.00779213 prot_G00305 + 0.0101651 prot_G00310 + 0.00900086 prot_G00524 + 0.0110078 prot_G00610 + 0.00904034 prot_G00884 + 0.01352 prot_G01106 + 0.0137037 prot_G01108 + 0.0110085 prot_G01206 + 0.0496691 prot_G01569 + 0.0500043 prot_G01575 + 0.00296727 prot_P56768 + 0.00359532 prot_P56769 + 0.00648722 prot_P62090 -> Oxidized ferredoxin + Superoxide in the chloroplast. Mehler reaction, oxygen reduction from PSI (EC 1.97.1.12), encoded by ATTul_0_CG10200 and ATTul_0_CG10290 and ATTul_0_1G17210 and ATTul_0_1G37170 and ATTul_0_1G38110 and ATTul_0_1G51040 and ATTul_0_2G20230 and ATTul_0_2G45570 and ATTul_0_3G25220 and ATTul_0_4G13170 and ATTul_0_4G20280 and ATTul_0_5G62220 and AtCg00510 and AtCg00630 and AtCg01060.
- Oxidized ferredoxin + Photon + Reduced plastocyanin + 0.00905254 prot_G00078 + 0.0144818 prot_G00204 + 0.00779213 prot_G00305 + 0.0101651 prot_G00310 + 0.00900086 prot_G00524 + 0.0110078 prot_G00610 + 0.00904034 prot_G00884 + 0.01352 prot_G01106 + 0.0137037 prot_G01108 + 0.0110085 prot_G01206 + 0.0496691 prot_G01569 + 0.0500043 prot_G01575 + 0.00296727 prot_P56768 + 0.00359532 prot_P56769 + 0.00648722 prot_P62090 -> Reduced ferredoxin + Oxidized plastocyanin in the chloroplast. photosystem I (EC 1.97.1.12), encoded by ATTul_0_CG10200 and ATTul_0_CG10290 and ATTul_0_1G17210 and ATTul_0_1G37170 and ATTul_0_1G38110 and ATTul_0_1G51040 and ATTul_0_2G20230 and ATTul_0_2G45570 and ATTul_0_3G25220 and ATTul_0_4G13170 and ATTul_0_4G20280 and ATTul_0_5G62220 and AtCg00510 and AtCg00630 and AtCg01060.
- O2, oxygen + Reduced ferredoxin + 0.00905254 prot_G00078 + 0.0144818 prot_G00204 + 0.00779213 prot_G00305 + 0.0101651 prot_G00310 + 0.00900086 prot_G00524 + 0.0110078 prot_G00610 + 0.00904034 prot_G00884 + 0.01352 prot_G01106 + 0.0137037 prot_G01108 + 0.0110085 prot_G01206 + 0.0496691 prot_G01569 + 0.0500043 prot_G01664 + 0.00296727 prot_P56768 + 0.00359532 prot_P56769 + 0.00648722 prot_P62090 -> Oxidized ferredoxin + Superoxide in the chloroplast. Mehler reaction, oxygen reduction from PSI (EC 1.97.1.12), encoded by ATTul_0_CG10200 and ATTul_0_CG10210 and ATTul_0_1G17210 and ATTul_0_1G37170 and ATTul_0_1G38110 and ATTul_0_1G51040 and ATTul_0_2G20230 and ATTul_0_2G45570 and ATTul_0_3G25220 and ATTul_0_4G13170 and ATTul_0_4G20280 and ATTul_0_5G62220 and AtCg00510 and AtCg00630 and AtCg01060.
- Oxidized ferredoxin + Photon + Reduced plastocyanin + 0.00905254 prot_G00078 + 0.0144818 prot_G00204 + 0.00779213 prot_G00305 + 0.0101651 prot_G00310 + 0.00900086 prot_G00524 + 0.0110078 prot_G00610 + 0.00904034 prot_G00884 + 0.01352 prot_G01106 + 0.0137037 prot_G01108 + 0.0110085 prot_G01206 + 0.0496691 prot_G01569 + 0.0500043 prot_G01664 + 0.00296727 prot_P56768 + 0.00359532 prot_P56769 + 0.00648722 prot_P62090 -> Reduced ferredoxin + Oxidized plastocyanin in the chloroplast. photosystem I (EC 1.97.1.12), encoded by ATTul_0_CG10200 and ATTul_0_CG10210 and ATTul_0_1G17210 and ATTul_0_1G37170 and ATTul_0_1G38110 and ATTul_0_1G51040 and ATTul_0_2G20230 and ATTul_0_2G45570 and ATTul_0_3G25220 and ATTul_0_4G13170 and ATTul_0_4G20280 and ATTul_0_5G62220 and AtCg00510 and AtCg00630 and AtCg01060.
- O2, oxygen + Reduced ferredoxin + 0.00905254 prot_G00078 + 0.0144818 prot_G00204 + 0.0133527 prot_G00294 + 0.00779213 prot_G00305 + 0.0101651 prot_G00310 + 0.0110078 prot_G00610 + 0.00904034 prot_G00884 + 0.00888745 prot_G00994 + 0.0137037 prot_G01108 + 0.0110085 prot_G01206 + 0.0496691 prot_G01584 + 0.0500043 prot_G01661 + 0.00296727 prot_P56768 + 0.00359532 prot_P56769 + 0.00648722 prot_P62090 -> Oxidized ferredoxin + Superoxide in the chloroplast. Mehler reaction, oxygen reduction from PSI (EC 1.97.1.12), encoded by ATTul_0_CG10380 and ATTul_0_CG10390 and ATTul_0_1G12090 and ATTul_0_1G17210 and ATTul_0_1G37170 and ATTul_0_1G38110 and ATTul_0_1G51040 and ATTul_0_2G45570 and ATTul_0_3G25220 and ATTul_0_4G20280 and ATTul_0_4G36330 and ATTul_0_5G62220 and AtCg00510 and AtCg00630 and AtCg01060.
- Oxidized ferredoxin + Photon + Reduced plastocyanin + 0.00905254 prot_G00078 + 0.0144818 prot_G00204 + 0.0133527 prot_G00294 + 0.00779213 prot_G00305 + 0.0101651 prot_G00310 + 0.0110078 prot_G00610 + 0.00904034 prot_G00884 + 0.00888745 prot_G00994 + 0.0137037 prot_G01108 + 0.0110085 prot_G01206 + 0.0496691 prot_G01584 + 0.0500043 prot_G01661 + 0.00296727 prot_P56768 + 0.00359532 prot_P56769 + 0.00648722 prot_P62090 -> Reduced ferredoxin + Oxidized plastocyanin in the chloroplast. photosystem I (EC 1.97.1.12), encoded by ATTul_0_CG10380 and ATTul_0_CG10390 and ATTul_0_1G12090 and ATTul_0_1G17210 and ATTul_0_1G37170 and ATTul_0_1G38110 and ATTul_0_1G51040 and ATTul_0_2G45570 and ATTul_0_3G25220 and ATTul_0_4G20280 and ATTul_0_4G36330 and ATTul_0_5G62220 and AtCg00510 and AtCg00630 and AtCg01060.
- O2, oxygen + Reduced ferredoxin + 0.00905254 prot_G00078 + 0.0144818 prot_G00204 + 0.0133527 prot_G00294 + 0.00779213 prot_G00305 + 0.0101651 prot_G00310 + 0.0110078 prot_G00610 + 0.00904034 prot_G00884 + 0.00888745 prot_G00994 + 0.0137037 prot_G01108 + 0.0110085 prot_G01206 + 0.0500043 prot_G01575 + 0.0496691 prot_G01584 + 0.00296727 prot_P56768 + 0.00359532 prot_P56769 + 0.00648722 prot_P62090 -> Oxidized ferredoxin + Superoxide in the chloroplast. Mehler reaction, oxygen reduction from PSI (EC 1.97.1.12), encoded by ATTul_0_CG10290 and ATTul_0_CG10380 and ATTul_0_1G12090 and ATTul_0_1G17210 and ATTul_0_1G37170 and ATTul_0_1G38110 and ATTul_0_1G51040 and ATTul_0_2G45570 and ATTul_0_3G25220 and ATTul_0_4G20280 and ATTul_0_4G36330 and ATTul_0_5G62220 and AtCg00510 and AtCg00630 and AtCg01060.
- Oxidized ferredoxin + Photon + Reduced plastocyanin + 0.00905254 prot_G00078 + 0.0144818 prot_G00204 + 0.0133527 prot_G00294 + 0.00779213 prot_G00305 + 0.0101651 prot_G00310 + 0.0110078 prot_G00610 + 0.00904034 prot_G00884 + 0.00888745 prot_G00994 + 0.0137037 prot_G01108 + 0.0110085 prot_G01206 + 0.0500043 prot_G01575 + 0.0496691 prot_G01584 + 0.00296727 prot_P56768 + 0.00359532 prot_P56769 + 0.00648722 prot_P62090 -> Reduced ferredoxin + Oxidized plastocyanin in the chloroplast. photosystem I (EC 1.97.1.12), encoded by ATTul_0_CG10290 and ATTul_0_CG10380 and ATTul_0_1G12090 and ATTul_0_1G17210 and ATTul_0_1G37170 and ATTul_0_1G38110 and ATTul_0_1G51040 and ATTul_0_2G45570 and ATTul_0_3G25220 and ATTul_0_4G20280 and ATTul_0_4G36330 and ATTul_0_5G62220 and AtCg00510 and AtCg00630 and AtCg01060.
- O2, oxygen + Reduced ferredoxin + 0.00905254 prot_G00078 + 0.0144818 prot_G00204 + 0.0133527 prot_G00294 + 0.00779213 prot_G00305 + 0.0101651 prot_G00310 + 0.0110078 prot_G00610 + 0.00904034 prot_G00884 + 0.00888745 prot_G00994 + 0.0137037 prot_G01108 + 0.0110085 prot_G01206 + 0.0490568 prot_G01651 + 0.0500043 prot_G01661 + 0.00296727 prot_P56768 + 0.00359532 prot_P56769 + 0.00648722 prot_P62090 -> Oxidized ferredoxin + Superoxide in the chloroplast. Mehler reaction, oxygen reduction from PSI (EC 1.97.1.12), encoded by ATTul_0_CG10280 and ATTul_0_CG10390 and ATTul_0_1G12090 and ATTul_0_1G17210 and ATTul_0_1G37170 and ATTul_0_1G38110 and ATTul_0_1G51040 and ATTul_0_2G45570 and ATTul_0_3G25220 and ATTul_0_4G20280 and ATTul_0_4G36330 and ATTul_0_5G62220 and AtCg00510 and AtCg00630 and AtCg01060.
- Oxidized ferredoxin + Photon + Reduced plastocyanin + 0.00905254 prot_G00078 + 0.0144818 prot_G00204 + 0.0133527 prot_G00294 + 0.00779213 prot_G00305 + 0.0101651 prot_G00310 + 0.0110078 prot_G00610 + 0.00904034 prot_G00884 + 0.00888745 prot_G00994 + 0.0137037 prot_G01108 + 0.0110085 prot_G01206 + 0.0490568 prot_G01651 + 0.0500043 prot_G01661 + 0.00296727 prot_P56768 + 0.00359532 prot_P56769 + 0.00648722 prot_P62090 -> Reduced ferredoxin + Oxidized plastocyanin in the chloroplast. photosystem I (EC 1.97.1.12), encoded by ATTul_0_CG10280 and ATTul_0_CG10390 and ATTul_0_1G12090 and ATTul_0_1G17210 and ATTul_0_1G37170 and ATTul_0_1G38110 and ATTul_0_1G51040 and ATTul_0_2G45570 and ATTul_0_3G25220 and ATTul_0_4G20280 and ATTul_0_4G36330 and ATTul_0_5G62220 and AtCg00510 and AtCg00630 and AtCg01060.
- O2, oxygen + Reduced ferredoxin + 0.00905254 prot_G00078 + 0.0144818 prot_G00204 + 0.00779213 prot_G00305 + 0.0101651 prot_G00310 + 0.0110078 prot_G00610 + 0.00904034 prot_G00884 + 0.00888745 prot_G00994 + 0.01352 prot_G01106 + 0.0137037 prot_G01108 + 0.0110085 prot_G01206 + 0.0496691 prot_G01584 + 0.0500043 prot_G01664 + 0.00296727 prot_P56768 + 0.00359532 prot_P56769 + 0.00648722 prot_P62090 -> Oxidized ferredoxin + Superoxide in the chloroplast. Mehler reaction, oxygen reduction from PSI (EC 1.97.1.12), encoded by ATTul_0_CG10210 and ATTul_0_CG10380 and ATTul_0_1G17210 and ATTul_0_1G37170 and ATTul_0_1G38110 and ATTul_0_1G51040 and ATTul_0_2G45570 and ATTul_0_3G25220 and ATTul_0_4G13170 and ATTul_0_4G20280 and ATTul_0_4G36330 and ATTul_0_5G62220 and AtCg00510 and AtCg00630 and AtCg01060.
- Oxidized ferredoxin + Photon + Reduced plastocyanin + 0.00905254 prot_G00078 + 0.0144818 prot_G00204 + 0.00779213 prot_G00305 + 0.0101651 prot_G00310 + 0.0110078 prot_G00610 + 0.00904034 prot_G00884 + 0.00888745 prot_G00994 + 0.01352 prot_G01106 + 0.0137037 prot_G01108 + 0.0110085 prot_G01206 + 0.0496691 prot_G01584 + 0.0500043 prot_G01664 + 0.00296727 prot_P56768 + 0.00359532 prot_P56769 + 0.00648722 prot_P62090 -> Reduced ferredoxin + Oxidized plastocyanin in the chloroplast. photosystem I (EC 1.97.1.12), encoded by ATTul_0_CG10210 and ATTul_0_CG10380 and ATTul_0_1G17210 and ATTul_0_1G37170 and ATTul_0_1G38110 and ATTul_0_1G51040 and ATTul_0_2G45570 and ATTul_0_3G25220 and ATTul_0_4G13170 and ATTul_0_4G20280 and ATTul_0_4G36330 and ATTul_0_5G62220 and AtCg00510 and AtCg00630 and AtCg01060.